1655.52 (emmamglass/PATHGENN): Valine, leucine and isoleucine degradation
Organism: Actinomyces naeslundii
9 reactions and 9 genes.
The model file names no subsystems; reactions are grouped by the subsystem or pathway that their identifiers have in BiGG, VMH, KEGG or MetaCyc, so a group may be only a fragment of its pathway.
The model names genes by KEGG entries, such as dex:HWD60_13890. These are probably homologs, not this organism's own genes.

reaction | equation | compartment | EC | gene rule | PMID
rxn02949_c: (S)-3-Hydroxyisobutyryl-CoA hydro-lyase | Methacrylyl-CoA + H2O ⇌ (S)-3-Hydroxyisobutyryl-CoA | cytosol | 4.2.1.17 | dex:HWD60_13890 | -
rxn35541_c: Enoyl-Coa Hydratase, 3-Hydroxyisovaleryl-Coa Forming | Dimethylacryloyl-CoA + H2O ⇌ 3-Hydroxyisovaleryl-CoA | cytosol | 4.2.1.17 | dex:HWD60_13890 | -
rxn37861_c: Unsaturated Acyl-Coa Hydratase | 2-methyl-3-hydroxy-butyryl-CoA ⇌ Tiglyl-CoA + H2O | cytosol | 4.2.1.17 | dex:HWD60_13890 | -
rxn35548_c: Methylmalonate-Semialdehyde Dehydrogenase (Acylating) | (2S)-2-methyl-3-oxopropanoate + NAD + CoA ⇌ NADH + CO2 + Propionyl-CoA | cytosol | 1.2.1.27 | ane:AN27039_0189 or aos:AXE84_01640 | -
rxn20619_c: Propionyl-Coa Carboxylase | ATP + Propionyl-CoA + H2CO3 → D-methylmalonyl-CoA + ADP + Phosphate + H+ | cytosol | 6.4.1.3 | aos:AXE84_10955 or ane:AN27039_2642 or ane:AN27039_2640 | -
rxn02926_c: L-3-Amino-isobutanoate:2-oxoglutarate aminotransferase | L-3-Amino-isobutyrate + 2-Oxoglutarate ⇌ L-Glutamate + 3-Oxo-2-methylpropanoate | cytosol | 2.6.1.22 | ane:AN27039_0413 or aos:AXE84_02550 | -
rxn38055_c: Valine Transaminase | L-Valine + 2-Oxoglutarate ⇌ L-Glutamate + 3-Methyl-2-oxobutanoate | cytosol | 2.6.1.42, 2.6.1.6 | ane:AN27039_3223 | -
rxn38053_c: Isoleucine Transaminase | L-Isoleucine + 2-Oxoglutarate ⇌ L-Glutamate + 3MOP | cytosol | 2.6.1.42 | ane:AN27039_3223 | -
rxn38054_c: BRANCHED-CHAINAMINOTRANSFERLEU-RXN | L-Leucine + 2-Oxoglutarate ⇌ 4MOP + L-Glutamate | cytosol | 2.6.1.42, 2.6.1.6, 2.6.1.67 | ane:AN27039_3223 | -